AGORA2 Escherichia coli 541 15: Transport, periplasmatic (part 2 of 6)
Organism: Escherichia coli 541 15
1150 reactions.

- L-alanylglycine [extracellular space] <-> L-alanylglycine [periplasm]. L-alanylglycine diffusion extracellular to periplasm, no gene assigned.
- L-alanylglycine [periplasm] + ATP [cytosol] + Water [cytosol] -> ADP [cytosol] + L-alanylglycine [cytosol] + proton [cytosol] + hydrogenphosphate [cytosol]. L-alanylglycine transport via ABC system, periplasmatic, no gene assigned.
- L-alanyl-L-histidine [extracellular space] <-> L-alanyl-L-histidine [periplasm]. L-alanyl-L-histidine diffusion extracellular to periplasm, no gene assigned.
- L-alanyl-L-histidine [periplasm] + ATP [cytosol] + Water [cytosol] -> ADP [cytosol] + L-alanyl-L-histidine [cytosol] + proton [cytosol] + hydrogenphosphate [cytosol]. L-alanyl-L-histidine transport via ABC system, periplasmatic, no gene assigned.
- L-alanyl-L-leucine [extracellular space] <-> L-alanyl-L-leucine [periplasm]. L-alanyl-L-leucine diffusion extracellular to periplasm, no gene assigned.
- L-alanyl-L-leucine [periplasm] + ATP [cytosol] + Water [cytosol] -> ADP [cytosol] + L-alanyl-L-leucine [cytosol] + proton [cytosol] + hydrogenphosphate [cytosol]. L-alanyl-L-leucine transport via ABC system, periplasmatic, no gene assigned.
- L-alanyl-L-threonine [extracellular space] <-> L-alanyl-L-threonine [periplasm]. L-alanyl-L-threonine diffusion extracellular to periplasm, no gene assigned.
- L-alanyl-L-threonine [periplasm] + ATP [cytosol] + Water [cytosol] -> ADP [cytosol] + L-alanyl-L-threonine [cytosol] + proton [cytosol] + hydrogenphosphate [cytosol]. L-alanyl-L-threonine transport via ABC system, periplasmatic, no gene assigned.
- D-alanine [extracellular space] <-> D-alanine [periplasm]. D-alanine diffusion extracellular to periplasm, no gene assigned.
- D-alanine [periplasm] + proton [periplasm] <-> D-alanine [cytosol] + proton [cytosol]. D-Alanine Transport via Proton Symport, periplasmatic, no gene assigned.
- L-alanine [extracellular space] <-> L-alanine [periplasm]. L-alanine diffusion extracellular to periplasm, no gene assigned.
- L-alanine [periplasm] <-> L-alanine [cytosol]. Transport of Alanine via Pat4, periplasmatic, no gene assigned.
- L-alanine [periplasm] + proton [periplasm] -> L-alanine [cytosol] + proton [cytosol]. L-alanine transport in via proton symport, periplasmatic, no gene assigned.
- 4-Hydroxyalprazolam Glucuronide [extracellular space] <-> 4-Hydroxyalprazolam Glucuronide [periplasm]. 4-Hydroxyalprazolam Glucuronide diffusion extracellular to periplasm, no gene assigned.
- 4-Hydroxyalprazolam Glucuronide [periplasm] + proton [periplasm] -> 4-Hydroxyalprazolam Glucuronide [cytosol] + proton [cytosol]. Glucuronate transport in via proton symport 4-Hydroxyalprazolam Glucuronide, periplasmatic, no gene assigned.
- 4-Hydroxyalprazolam [cytosol] -> 4-Hydroxyalprazolam [periplasm]. beta-glucuronidase reaction product export 4-Hydroxyalprazolam, periplasmatic, no gene assigned.
- 4-Hydroxyalprazolam [extracellular space] <-> 4-Hydroxyalprazolam [periplasm]. 4-Hydroxyalprazolam diffusion extracellular to periplasm, no gene assigned.
- Alpha-Hydroxyalprazolam Glucuronide [extracellular space] <-> Alpha-Hydroxyalprazolam Glucuronide [periplasm]. Alpha-Hydroxyalprazolam Glucuronide diffusion extracellular to periplasm, no gene assigned.
- Alpha-Hydroxyalprazolam Glucuronide [periplasm] + proton [periplasm] -> Alpha-Hydroxyalprazolam Glucuronide [cytosol] + proton [cytosol]. Glucuronate transport in via proton symport Alpha-Hydroxyalprazolam Glucuronide, periplasmatic, no gene assigned.
- Alpha-Hydroxyalprazolam [cytosol] -> Alpha-Hydroxyalprazolam [periplasm]. beta-glucuronidase reaction product export Alpha-Hydroxyalprazolam, periplasmatic, no gene assigned.
- Alpha-Hydroxyalprazolam [extracellular space] <-> Alpha-Hydroxyalprazolam [periplasm]. Alpha-Hydroxyalprazolam diffusion extracellular to periplasm, no gene assigned.
- Desmethylalfentanil Glucuronide (AM14 Glucuronide) [extracellular space] <-> Desmethylalfentanil Glucuronide (AM14 Glucuronide) [periplasm]. Desmethylalfentanil Glucuronide (AM14 Glucuronide) diffusion extracellular to periplasm, no gene assigned.
- Desmethylalfentanil Glucuronide (AM14 Glucuronide) [periplasm] + proton [periplasm] -> Desmethylalfentanil Glucuronide (AM14 Glucuronide) [cytosol] + proton [cytosol]. Glucuronate transport in via proton symport Desmethylalfentanil Glucuronide (AM14 Glucuronide), periplasmatic, no gene assigned.
- Desmethylalfentanil (AM14) [cytosol] -> Desmethylalfentanil (AM14) [periplasm]. beta-glucuronidase reaction product export Desmethylalfentanil (AM14), periplasmatic, no gene assigned.
- Desmethylalfentanil (AM14) [extracellular space] <-> Desmethylalfentanil (AM14) [periplasm]. Desmethylalfentanil (AM14) diffusion extracellular to periplasm, no gene assigned.
- AM1c (cyclosporine) [cytosol] -> AM1c (cyclosporine) [periplasm]. beta-glucuronidase reaction product export AM1c (cyclosporine), periplasmatic, no gene assigned.
- AM1c (cyclosporine) [extracellular space] <-> AM1c (cyclosporine) [periplasm]. AM1c (cyclosporine) diffusion extracellular to periplasm, no gene assigned.
- AM1c-glucuronide (cyclosporine) [extracellular space] <-> AM1c-glucuronide (cyclosporine) [periplasm]. AM1c-glucuronide (cyclosporine) diffusion extracellular to periplasm, no gene assigned.
- AM1c-glucuronide (cyclosporine) [periplasm] + proton [periplasm] -> AM1c-glucuronide (cyclosporine) [cytosol] + proton [cytosol]. Glucuronate transport in via proton symport AM1c-glucuronide (cyclosporine), periplasmatic, no gene assigned.
- N-(4-Hydroxyphenyl)Propanamide Glucuronide (AM5 Glucuronide) [extracellular space] <-> N-(4-Hydroxyphenyl)Propanamide Glucuronide (AM5 Glucuronide) [periplasm]. N-(4-Hydroxyphenyl)Propanamide Glucuronide (AM5 Glucuronide) diffusion extracellular to periplasm, no gene assigned.
- N-(4-Hydroxyphenyl)Propanamide Glucuronide (AM5 Glucuronide) [periplasm] + proton [periplasm] -> N-(4-Hydroxyphenyl)Propanamide Glucuronide (AM5 Glucuronide) [cytosol] + proton [cytosol]. Glucuronate transport in via proton symport N-(4-Hydroxyphenyl)Propanamide Glucuronide (AM5 Glucuronide), periplasmatic, no gene assigned.
- N-(4-Hydroxyphenyl)Propanamide (AM5) [cytosol] -> N-(4-Hydroxyphenyl)Propanamide (AM5) [periplasm]. beta-glucuronidase reaction product export N-(4-Hydroxyphenyl)Propanamide (AM5), periplasmatic, no gene assigned.
- N-(4-Hydroxyphenyl)Propanamide (AM5) [extracellular space] <-> N-(4-Hydroxyphenyl)Propanamide (AM5) [periplasm]. N-(4-Hydroxyphenyl)Propanamide (AM5) diffusion extracellular to periplasm, no gene assigned.
- Desmethylnoralfentanil Glucuronide (AM6 Glucuronide) [extracellular space] <-> Desmethylnoralfentanil Glucuronide (AM6 Glucuronide) [periplasm]. Desmethylnoralfentanil Glucuronide (AM6 Glucuronide) diffusion extracellular to periplasm, no gene assigned.
- Desmethylnoralfentanil Glucuronide (AM6 Glucuronide) [periplasm] + proton [periplasm] -> Desmethylnoralfentanil Glucuronide (AM6 Glucuronide) [cytosol] + proton [cytosol]. Glucuronate transport in via proton symport Desmethylnoralfentanil Glucuronide (AM6 Glucuronide), periplasmatic, no gene assigned.
- Desmethylnoralfentanil (AM6) [cytosol] -> Desmethylnoralfentanil (AM6) [periplasm]. beta-glucuronidase reaction product export Desmethylnoralfentanil (AM6), periplasmatic, no gene assigned.
- Desmethylnoralfentanil (AM6) [extracellular space] <-> Desmethylnoralfentanil (AM6) [periplasm]. Desmethylnoralfentanil (AM6) diffusion extracellular to periplasm, no gene assigned.
- Carboxylamiodarone Glucuronide (M19) [extracellular space] <-> Carboxylamiodarone Glucuronide (M19) [periplasm]. Carboxylamiodarone Glucuronide (M19) diffusion extracellular to periplasm, no gene assigned.
- Carboxylamiodarone Glucuronide (M19) [periplasm] + proton [periplasm] -> Carboxylamiodarone Glucuronide (M19) [cytosol] + proton [cytosol]. Glucuronate transport in via proton symport Carboxylamiodarone Glucuronide (M19), periplasmatic, no gene assigned.
- Carboxylamiodarone (M12) [cytosol] -> Carboxylamiodarone (M12) [periplasm]. beta-glucuronidase reaction product export Carboxylamiodarone (M12), periplasmatic, no gene assigned.
- Carboxylamiodarone (M12) [extracellular space] <-> Carboxylamiodarone (M12) [periplasm]. Carboxylamiodarone (M12) diffusion extracellular to periplasm, no gene assigned.
- Amiodarone Glucuronide (M16) [extracellular space] <-> Amiodarone Glucuronide (M16) [periplasm]. Amiodarone Glucuronide (M16) diffusion extracellular to periplasm, no gene assigned.
- Amiodarone Glucuronide (M16) [periplasm] + proton [periplasm] -> Amiodarone Glucuronide (M16) [cytosol] + proton [cytosol]. Glucuronate transport in via proton symport Amiodarone Glucuronide (M16), periplasmatic, no gene assigned.
- Amiodarone [cytosol] -> Amiodarone [periplasm]. beta-glucuronidase reaction product export Amiodarone, periplasmatic, no gene assigned.
- Amiodarone [extracellular space] <-> Amiodarone [periplasm]. Amiodarone diffusion extracellular to periplasm, no gene assigned.
- Amantadine M6 Glucuronide [extracellular space] <-> Amantadine M6 Glucuronide [periplasm]. Amantadine M6 Glucuronide diffusion extracellular to periplasm, no gene assigned.
- Amantadine M6 Glucuronide [periplasm] + proton [periplasm] -> Amantadine M6 Glucuronide [cytosol] + proton [cytosol]. Glucuronate transport in via proton symport Amantadine M6 Glucuronide, periplasmatic, no gene assigned.
- Oxidation Product Of M3 M6 [cytosol] -> Oxidation Product Of M3 M6 [periplasm]. beta-glucuronidase reaction product export Oxidation Product Of M3 M6, periplasmatic, no gene assigned.
- Oxidation Product Of M3 M6 [extracellular space] <-> Oxidation Product Of M3 M6 [periplasm]. Oxidation Product Of M3 M6 diffusion extracellular to periplasm, no gene assigned.
- 4-Aminobenzoylglycine Glucuronide [extracellular space] <-> 4-Aminobenzoylglycine Glucuronide [periplasm]. 4-Aminobenzoylglycine Glucuronide diffusion extracellular to periplasm, no gene assigned.
- 4-Aminobenzoylglycine Glucuronide [periplasm] + proton [periplasm] -> 4-Aminobenzoylglycine Glucuronide [cytosol] + proton [cytosol]. Glucuronate transport in via proton symport 4-Aminobenzoylglycine Glucuronide, periplasmatic, no gene assigned.
- 4-Aminobenzoylglycine [cytosol] -> 4-Aminobenzoylglycine [periplasm]. beta-glucuronidase reaction product export 4-Aminobenzoylglycine, periplasmatic, no gene assigned.
- 4-Aminobenzoylglycine [extracellular space] <-> 4-Aminobenzoylglycine [periplasm]. 4-Aminobenzoylglycine diffusion extracellular to periplasm, no gene assigned.
- 7-Amino Nitrozepam [extracellular space] <-> 7-Amino Nitrozepam [periplasm]. 7-Amino Nitrozepam diffusion extracellular to periplasm, no gene assigned.
- L-arabinose [extracellular space] <-> L-arabinose [periplasm]. L-arabinose diffusion extracellular to periplasm, no gene assigned.
- L-arabinose [periplasm] + ATP [cytosol] + Water [cytosol] -> ADP [cytosol] + L-arabinose [cytosol] + proton [cytosol] + hydrogenphosphate [cytosol]. L-arabinose transport via ABC system, periplasmatic (EC 3.6.3.17), no gene assigned.
- L-arabinose [periplasm] + proton [periplasm] <-> L-arabinose [cytosol] + proton [cytosol]. L-arabinose transport via proton symport, periplasmatic, no gene assigned.
- Arbutin [extracellular space] <-> Arbutin [periplasm]. Arbutin diffusion extracellular to periplasm, no gene assigned.
- Arbutin [periplasm] + Phosphoenolpyruvate [cytosol] -> Arbutin 6-phosphate [cytosol] + Pyruvate [cytosol]. arbutin transport via PEP:Pyr PTS, periplasmatic, no gene assigned.
- L-arginine [extracellular space] <-> L-arginine [periplasm]. L-arginine diffusion extracellular to periplasm, no gene assigned.
- L-arginine [periplasm] + Ornithine [cytosol] <-> L-arginine [cytosol] + Ornithine [periplasm]. Y+Lat2 Utilized Transport, periplasmatic, no gene assigned.
- ATP [cytosol] + Water [cytosol] + Ornithine [periplasm] -> ADP [cytosol] + proton [cytosol] + Ornithine [cytosol] + hydrogenphosphate [cytosol]. ornithine transport via ABC system, periplasmatic (EC 3.6.3.21), no gene assigned.
- Ornithine [cytosol] + Putrescine [periplasm] <-> Ornithine [periplasm] + Putrescine [cytosol]. putrescine/ornithine antiporter, periplasmatic, no gene assigned.
- Ornithine [extracellular space] <-> Ornithine [periplasm]. Ornithine diffusion extracellular to periplasm, no gene assigned.
- Putrescine [cytosol] -> Putrescine [periplasm]. putrescine excretion (cytosol to extracellular), periplasmatic, no gene assigned.
- ATP [cytosol] + Water [cytosol] + Putrescine [periplasm] -> ADP [cytosol] + proton [cytosol] + hydrogenphosphate [cytosol] + Putrescine [cytosol]. Putrescine-ABC transport, periplasmatic (EC 3.6.3.31), no gene assigned.
- proton [periplasm] + Putrescine [periplasm] -> proton [cytosol] + Putrescine [cytosol]. putrescine transport in via proton symport, periplasmatic, no gene assigned.
- Putrescine [extracellular space] <-> Putrescine [periplasm]. Putrescine diffusion extracellular to periplasm, no gene assigned.
- L-asparagine [extracellular space] <-> L-asparagine [periplasm]. L-asparagine diffusion extracellular to periplasm, no gene assigned.
- L-asparagine [periplasm] + proton [periplasm] <-> L-asparagine [cytosol] + proton [cytosol]. L-asparagine reversible transport via proton symport, periplasmatic, no gene assigned.
- arsenite [extracellular space] <-> arsenite [periplasm]. arsenite diffusion extracellular to periplasm, no gene assigned.
- arsenite [periplasm] <-> arsenite [cytosol]. arsenite transport via diffusion, periplasmatic, no gene assigned.
- arsenate [extracellular space] <-> arsenate [periplasm]. arsenate diffusion extracellular to periplasm, no gene assigned.
- arsenate [periplasm] <-> arsenate [cytosol]. Arsenate transport via permease, periplasmatic, no gene assigned.
- L-aspartate [extracellular space] <-> L-aspartate [periplasm]. L-aspartate diffusion extracellular to periplasm, no gene assigned.
- L-aspartate [periplasm] + ATP [cytosol] + Water [cytosol] -> ADP [cytosol] + L-aspartate [cytosol] + proton [cytosol] + hydrogenphosphate [cytosol]. L-aspartate transport via ABC system, periplasmatic (EC 3.6.3.21), no gene assigned.
- L-aspartate [periplasm] + 2 proton [periplasm] -> L-aspartate [cytosol] + 2 proton [cytosol]. Aspartate transport via proton symport (2 H) irreversible, periplasmatic, no gene assigned.
- L-aspartate [periplasm] + 3 proton [periplasm] -> L-aspartate [cytosol] + 3 proton [cytosol]. L-asparate transport via proton symport (3 H), periplasmatic, no gene assigned.
- atorvastatin-acid [cytosol] -> atorvastatin-acid [periplasm]. beta-glucuronidase reaction product export atorvastatin-acid, periplasmatic, no gene assigned.
- atorvastatin-acid [extracellular space] <-> atorvastatin-acid [periplasm]. atorvastatin-acid diffusion extracellular to periplasm, no gene assigned.
- atorvastatin-acyl-glucuronide / G2 [extracellular space] <-> atorvastatin-acyl-glucuronide / G2 [periplasm]. atorvastatin-acyl-glucuronide / G2 diffusion extracellular to periplasm, no gene assigned.
- atorvastatin-acyl-glucuronide / G2 [periplasm] + proton [periplasm] -> atorvastatin-acyl-glucuronide / G2 [cytosol] + proton [cytosol]. Glucuronate transport in via proton symport atorvastatin-acyl-glucuronide / G2, periplasmatic, no gene assigned.
- atorvastatin-ether-glucuronide -G1 [extracellular space] <-> atorvastatin-ether-glucuronide -G1 [periplasm]. atorvastatin-ether-glucuronide -G1 diffusion extracellular to periplasm, no gene assigned.
- atorvastatin-ether-glucuronide -G1 [periplasm] + proton [periplasm] -> atorvastatin-ether-glucuronide -G1 [cytosol] + proton [cytosol]. Glucuronate transport in via proton symport atorvastatin-ether-glucuronide -G1, periplasmatic, no gene assigned.
- atorvastatin-lactone-ether-glucuronide / G3 [extracellular space] <-> atorvastatin-lactone-ether-glucuronide / G3 [periplasm]. atorvastatin-lactone-ether-glucuronide / G3 diffusion extracellular to periplasm, no gene assigned.
- atorvastatin-lactone-ether-glucuronide / G3 [periplasm] + proton [periplasm] -> atorvastatin-lactone-ether-glucuronide / G3 [cytosol] + proton [cytosol]. Glucuronate transport in via proton symport atorvastatin-lactone-ether-glucuronide / G3, periplasmatic, no gene assigned.
- atorvastatin-lactone [cytosol] -> atorvastatin-lactone [periplasm]. beta-glucuronidase reaction product export atorvastatin-lactone, periplasmatic, no gene assigned.
- atorvastatin-lactone [extracellular space] <-> atorvastatin-lactone [periplasm]. atorvastatin-lactone diffusion extracellular to periplasm, no gene assigned.
- Bis-(P-Hydroxy-Phenyl)-Pyridyl-2-Methane Glucuronide [extracellular space] <-> Bis-(P-Hydroxy-Phenyl)-Pyridyl-2-Methane Glucuronide [periplasm]. Bis-(P-Hydroxy-Phenyl)-Pyridyl-2-Methane Glucuronide diffusion extracellular to periplasm, no gene assigned.
- Bis-(P-Hydroxy-Phenyl)-Pyridyl-2-Methane Glucuronide [periplasm] + proton [periplasm] -> Bis-(P-Hydroxy-Phenyl)-Pyridyl-2-Methane Glucuronide [cytosol] + proton [cytosol]. Glucuronate transport in via proton symport Bis-(P-Hydroxy-Phenyl)-Pyridyl-2-Methane Glucuronide, periplasmatic, no gene assigned.
- (Bis-(P-Hydroxyphenyl)-Pyridyl-2-Methane [cytosol] -> (Bis-(P-Hydroxyphenyl)-Pyridyl-2-Methane [periplasm]. beta-glucuronidase reaction product export (Bis-(P-Hydroxyphenyl)-Pyridyl-2-Methane, periplasmatic, no gene assigned.
- (Bis-(P-Hydroxyphenyl)-Pyridyl-2-Methane [extracellular space] <-> (Bis-(P-Hydroxyphenyl)-Pyridyl-2-Methane [periplasm]. (Bis-(P-Hydroxyphenyl)-Pyridyl-2-Methane diffusion extracellular to periplasm, no gene assigned.
- BILR 355 [cytosol] -> BILR 355 [periplasm]. beta-glucuronidase reaction product export BILR 355, periplasmatic, no gene assigned.
- BILR 355 [extracellular space] <-> BILR 355 [periplasm]. BILR 355 diffusion extracellular to periplasm, no gene assigned.
- BILR M10 [extracellular space] <-> BILR M10 [periplasm]. BILR M10 diffusion extracellular to periplasm, no gene assigned.
- BILR M10 [periplasm] + proton [periplasm] -> BILR M10 [cytosol] + proton [cytosol]. Glucuronate transport in via proton symport BILR M10, periplasmatic, no gene assigned.
- BILR M12 [extracellular space] <-> BILR M12 [periplasm]. BILR M12 diffusion extracellular to periplasm, no gene assigned.
- BILR M12 [periplasm] + proton [periplasm] -> BILR M12 [cytosol] + proton [cytosol]. Glucuronate transport in via proton symport BILR M12, periplasmatic, no gene assigned.
- BILR M14 [cytosol] -> BILR M14 [periplasm]. beta-glucuronidase reaction product export BILR M14, periplasmatic, no gene assigned.
- BILR M14 [extracellular space] <-> BILR M14 [periplasm]. BILR M14 diffusion extracellular to periplasm, no gene assigned.
- BILR M15 [extracellular space] <-> BILR M15 [periplasm]. BILR M15 diffusion extracellular to periplasm, no gene assigned.
- BILR M15 [periplasm] + proton [periplasm] -> BILR M15 [cytosol] + proton [cytosol]. Glucuronate transport in via proton symport BILR M15, periplasmatic, no gene assigned.
- BILR M16 [extracellular space] <-> BILR M16 [periplasm]. BILR M16 diffusion extracellular to periplasm, no gene assigned.
- BILR M16 [periplasm] + proton [periplasm] -> BILR M16 [cytosol] + proton [cytosol]. Glucuronate transport in via proton symport BILR M16, periplasmatic, no gene assigned.
- BILR M7 [cytosol] -> BILR M7 [periplasm]. beta-glucuronidase reaction product export BILR M7, periplasmatic, no gene assigned.
- BILR M7 [extracellular space] <-> BILR M7 [periplasm]. BILR M7 diffusion extracellular to periplasm, no gene assigned.
- Bosentan Glucuronide [extracellular space] <-> Bosentan Glucuronide [periplasm]. Bosentan Glucuronide diffusion extracellular to periplasm, no gene assigned.
- Bosentan Glucuronide [periplasm] + proton [periplasm] -> Bosentan Glucuronide [cytosol] + proton [cytosol]. Glucuronate transport in via proton symport Bosentan Glucuronide, periplasmatic, no gene assigned.
- Bosentan [cytosol] -> Bosentan [periplasm]. beta-glucuronidase reaction product export Bosentan, periplasmatic, no gene assigned.
- Bosentan [extracellular space] <-> Bosentan [periplasm]. Bosentan diffusion extracellular to periplasm, no gene assigned.
- Biotin [extracellular space] <-> Biotin [periplasm]. Biotin diffusion extracellular to periplasm, no gene assigned.
- Biotin [periplasm] <-> Biotin [cytosol]. Biotin uptake via permease (reversible), periplasmatic, no gene assigned.
- butanesulfonate [extracellular space] <-> butanesulfonate [periplasm]. butanesulfonate diffusion extracellular to periplasm, no gene assigned.
- ATP [cytosol] + butanesulfonate [periplasm] + Water [cytosol] -> ADP [cytosol] + butanesulfonate [cytosol] + proton [cytosol] + hydrogenphosphate [cytosol]. butanesulfonate transport via ABC system, periplasmatic, no gene assigned.
- Butyrate [extracellular space] <-> Butyrate [periplasm]. butyrate diffusion extracellular to periplasm, no gene assigned.
- Butyrate [periplasm] + proton [periplasm] <-> Butyrate [cytosol] + proton [cytosol]. Butyrate Transport via Proton Symport, Reversible, periplasmatic, no gene assigned.
- Benzamide [periplasm] + proton [periplasm] <-> Benzamide [cytosol] + proton [cytosol]. Benzamide transport via proton symport, periplasm, no gene assigned.
- Benzoic Acid Glucuronide [extracellular space] <-> Benzoic Acid Glucuronide [periplasm]. Benzoic Acid Glucuronide diffusion extracellular to periplasm, no gene assigned.
- Benzoic Acid Glucuronide [periplasm] + proton [periplasm] -> Benzoic Acid Glucuronide [cytosol] + proton [cytosol]. Glucuronate transport in via proton symport Benzoic Acid Glucuronide, periplasmatic, no gene assigned.
- benzoate [cytosol] -> benzoate [periplasm]. beta-glucuronidase reaction product export Benzoate, periplasmatic, no gene assigned.
- benzoate [extracellular space] <-> benzoate [periplasm]. benzoate diffusion extracellular to periplasm, no gene assigned.
- chenodeoxycholate [extracellular space] <-> chenodeoxycholate [periplasm]. chenodeoxycholate diffusion extracellular to periplasm, no gene assigned.
- chenodeoxycholate [periplasm] + proton [periplasm] <-> chenodeoxycholate [cytosol] + proton [cytosol]. Bile acid transport, chenodeoxycholate, periplasmatic, no gene assigned.
- calcium(2+) [extracellular space] <-> calcium(2+) [periplasm]. calcium(2+) diffusion extracellular to periplasm (EC 3.6.3.8), no gene assigned.
- calcium(2+) [periplasm] + proton [cytosol] -> calcium(2+) [cytosol] + proton [periplasm]. Calcium transport via proton antiport, irreversible, periplasmatic, no gene assigned.
- S-carboxy ibuprofen glucuronide [extracellular space] <-> S-carboxy ibuprofen glucuronide [periplasm]. S-carboxy ibuprofen glucuronide diffusion extracellular to periplasm, no gene assigned.
- S-carboxy ibuprofen glucuronide [periplasm] + proton [periplasm] -> S-carboxy ibuprofen glucuronide [cytosol] + proton [cytosol]. Glucuronate transport in via proton symport (in),S-carboxy ibuprofen glucuronide, periplasmatic, no gene assigned.
- S-carboxy ibuprofen [cytosol] -> S-carboxy ibuprofen [periplasm]. beta-glucuronidase reaction product export,S-carboxy ibuprofen, periplasmatic, no gene assigned.
- S-carboxy ibuprofen [extracellular space] <-> S-carboxy ibuprofen [periplasm]. S-carboxy ibuprofen diffusion extracellular to periplasm, no gene assigned.
- Cob(I)alamin [extracellular space] <-> Cob(I)alamin [periplasm]. Cob(I)alamin diffusion extracellular to periplasm, no gene assigned.
- ATP [cytosol] + Cob(I)alamin [periplasm] + Water [cytosol] -> ADP [cytosol] + Cob(I)alamin [cytosol] + proton [cytosol] + hydrogenphosphate [cytosol]. Cob(1)alamin transport via ABC system, periplasmatic (EC 3.6.3.33), no gene assigned.
- Cob(I)alamin [cytosol] -> Cob(I)alamin [periplasm]. Cobalamin secretion, periplasmatic, no gene assigned.
- Cob(II)alamin [extracellular space] <-> Cob(II)alamin [periplasm]. Cob(II)alamin diffusion extracellular to periplasm, no gene assigned.
- ATP [cytosol] + Cob(II)alamin [periplasm] + Water [cytosol] -> ADP [cytosol] + Cob(II)alamin [cytosol] + proton [cytosol] + hydrogenphosphate [cytosol]. Cob(II)alamin transport via ABC system, periplasmatic, no gene assigned.
- Carbamazepine Glucuronide [extracellular space] <-> Carbamazepine Glucuronide [periplasm]. Carbamazepine Glucuronide diffusion extracellular to periplasm, no gene assigned.
- Carbamazepine Glucuronide [periplasm] + proton [periplasm] -> Carbamazepine Glucuronide [cytosol] + proton [cytosol]. Glucuronate transport in via proton symport Carbamazepine Glucuronide, periplasmatic, no gene assigned.
- Carbamazepine [cytosol] -> Carbamazepine [periplasm]. beta-glucuronidase reaction product export Carbamazepine, periplasmatic, no gene assigned.
- Carbamazepine [extracellular space] <-> Carbamazepine [periplasm]. Carbamazepine diffusion extracellular to periplasm, no gene assigned.
- ATP [cytosol] + Cadmium [cytosol] + Water [cytosol] -> ADP [cytosol] + Cadmium [periplasm] + proton [cytosol] + hydrogenphosphate [cytosol]. cadmium transport out via ABC system, periplasmatic, no gene assigned.
- Cadmium [extracellular space] <-> Cadmium [periplasm]. Cadmium diffusion extracellular to periplasm, no gene assigned.
- CD6168 Glucuronide [extracellular space] <-> CD6168 Glucuronide [periplasm]. CD6168 Glucuronide diffusion extracellular to periplasm, no gene assigned.
- CD6168 Glucuronide [periplasm] + proton [periplasm] -> CD6168 Glucuronide [cytosol] + proton [cytosol]. Glucuronate transport in via proton symport CD6168 Glucuronide, periplasmatic, no gene assigned.
- CD6168 [cytosol] -> CD6168 [periplasm]. beta-glucuronidase reaction product export CD6168, periplasmatic, no gene assigned.
- CD6168 [extracellular space] <-> CD6168 [periplasm]. CD6168 diffusion extracellular to periplasm, no gene assigned.
- cellobiose [extracellular space] <-> cellobiose [periplasm]. cellobiose diffusion extracellular to periplasm, no gene assigned.
- cellobiose [periplasm] + Phosphoenolpyruvate [cytosol] -> 6-Phospho-beta-D-glucosyl-(1,4)-D-glucose [cytosol] + Pyruvate [cytosol]. cellobiose transport via PEPPyr PTS, periplasmatic, no gene assigned.
- L-cysteinylglycine [extracellular space] <-> L-cysteinylglycine [periplasm]. L-cysteinylglycine diffusion extracellular to periplasm, no gene assigned.
- ATP [cytosol] + L-cysteinylglycine [periplasm] + Water [cytosol] -> ADP [cytosol] + L-cysteinylglycine [cytosol] + proton [cytosol] + hydrogenphosphate [cytosol]. L-cysteinylglycine transport via ABC system, periplasmatic, no gene assigned.
- Chloramphenicol 3-Glucuronide [extracellular space] <-> Chloramphenicol 3-Glucuronide [periplasm]. Chloramphenicol 3-Glucuronide diffusion extracellular to periplasm, no gene assigned.
- Chloramphenicol 3-Glucuronide [periplasm] + proton [periplasm] -> Chloramphenicol 3-Glucuronide [cytosol] + proton [cytosol]. Glucuronate transport in via proton symport Chloramphenicol 3-Glucuronide, periplasmatic, no gene assigned.
- Chloramphenicol [cytosol] -> Chloramphenicol [periplasm]. beta-glucuronidase reaction product export Chloramphenicol, periplasmatic, no gene assigned.
- Chloramphenicol [extracellular space] <-> Chloramphenicol [periplasm]. Chloramphenicol diffusion extracellular to periplasm, no gene assigned.
- Cholate [extracellular space] <-> Cholate [periplasm]. Cholate diffusion extracellular to periplasm, no gene assigned.
- Cholate [periplasm] + proton [periplasm] <-> Cholate [cytosol] + proton [cytosol]. Bile acid transport, cholate, periplasmatic, no gene assigned.
- Choline [extracellular space] <-> Choline [periplasm]. Choline diffusion extracellular to periplasm, no gene assigned.
- Choline [periplasm] + proton [periplasm] <-> Choline [cytosol] + proton [cytosol]. choline transport via proton symport, reversible, periplasmatic, no gene assigned.
- Citrate [extracellular space] <-> Citrate [periplasm]. Citrate diffusion extracellular to periplasm, no gene assigned.
- Citrate [periplasm] + Succinate [cytosol] <-> Citrate [cytosol] + Succinate [periplasm]. Citrate transport via succinate antiport, periplasmatic, no gene assigned.
- 2 proton [periplasm] + Succinate [periplasm] -> 2 proton [cytosol] + Succinate [cytosol]. succinate transport via proton symport (2 H), periplasmatic, no gene assigned.
- Succinate [cytosol] <-> Succinate [periplasm]. Succinate transport via diffusion, periplasmatic, no gene assigned.
- 3 proton [periplasm] + Succinate [periplasm] -> 3 proton [cytosol] + Succinate [cytosol]. Succintate transport via proton symport (3 H), periplasmatic, no gene assigned.
- Succinate [extracellular space] <-> Succinate [periplasm]. Succinate diffusion extracellular to periplasm, no gene assigned.
- Carboxycelecoxib Glucuronide [extracellular space] <-> Carboxycelecoxib Glucuronide [periplasm]. Carboxycelecoxib Glucuronide diffusion extracellular to periplasm, no gene assigned.
- Carboxycelecoxib Glucuronide [periplasm] + proton [periplasm] -> Carboxycelecoxib Glucuronide [cytosol] + proton [cytosol]. Glucuronate transport in via proton symport Carboxycelecoxib Glucuronide, periplasmatic, no gene assigned.
- Carboxycelecoxib [cytosol] -> Carboxycelecoxib [periplasm]. beta-glucuronidase reaction product export Carboxycelecoxib, periplasmatic, no gene assigned.
- Carboxycelecoxib [extracellular space] <-> Carboxycelecoxib [periplasm]. Carboxycelecoxib diffusion extracellular to periplasm, no gene assigned.
- Celecoxib Glucuronide [extracellular space] <-> Celecoxib Glucuronide [periplasm]. Celecoxib Glucuronide diffusion extracellular to periplasm, no gene assigned.
- Celecoxib Glucuronide [periplasm] + proton [periplasm] -> Celecoxib Glucuronide [cytosol] + proton [cytosol]. Glucuronate transport in via proton symport Celecoxib Glucuronide, periplasmatic, no gene assigned.
- Celecoxib [cytosol] -> Celecoxib [periplasm]. beta-glucuronidase reaction product export Celecoxib, periplasmatic, no gene assigned.
- Celecoxib [extracellular space] <-> Celecoxib [periplasm]. Celecoxib diffusion extracellular to periplasm, no gene assigned.
- Clopidogrel Carboxylic Acid [cytosol] -> Clopidogrel Carboxylic Acid [periplasm]. beta-glucuronidase reaction product export Clopidogrel Carboxylic Acid, periplasmatic, no gene assigned.
- Clopidogrel Carboxylic Acid [extracellular space] <-> Clopidogrel Carboxylic Acid [periplasm]. Clopidogrel Carboxylic Acid diffusion extracellular to periplasm, no gene assigned.
- Clopidogrel Acyl-Beta-D-Glucuronide [extracellular space] <-> Clopidogrel Acyl-Beta-D-Glucuronide [periplasm]. Clopidogrel Acyl-Beta-D-Glucuronide diffusion extracellular to periplasm, no gene assigned.
- Clopidogrel Acyl-Beta-D-Glucuronide [periplasm] + proton [periplasm] -> Clopidogrel Acyl-Beta-D-Glucuronide [cytosol] + proton [cytosol]. Glucuronate transport in via proton symport Clopidogrel Acyl-Beta-D-Glucuronide, periplasmatic, no gene assigned.
- Chloride [extracellular space] <-> Chloride [periplasm]. Chloride diffusion extracellular to periplasm, no gene assigned.
- Chloride [periplasm] <-> Chloride [cytosol]. Major Facilitator(MFS) TCDB:2.A.1.14.6, periplasmatic, no gene assigned.
- Carbon dioxide [extracellular space] <-> Carbon dioxide [periplasm]. carbon dioxide diffusion extracellular to periplasm, no gene assigned.
- Carbon dioxide [periplasm] <-> Carbon dioxide [cytosol]. CO2 Transporter via Diffusion, periplasmatic, no gene assigned.
- Co2+ [extracellular space] <-> Co2+ [periplasm]. Co2+ diffusion extracellular to periplasm, no gene assigned.
- Co2+ [cytosol] <-> Co2+ [periplasm]. cobalt transport in/out via permease (no H+), periplasmatic, no gene assigned.
- L-Carnitine [extracellular space] <-> L-Carnitine [periplasm]. L-Carnitine diffusion extracellular to periplasm, no gene assigned.
- L-Carnitine [periplasm] + gamma-butyrobetaine [cytosol] <-> L-Carnitine [cytosol] + gamma-butyrobetaine [periplasm]. Carnitine/butyrobetaine antiporter, periplasmatic, no gene assigned.
- gamma-butyrobetaine [extracellular space] <-> gamma-butyrobetaine [periplasm]. gamma-butyrobetaine diffusion extracellular to periplasm, no gene assigned.
- cerivastatin-M1 [cytosol] -> cerivastatin-M1 [periplasm]. beta-glucuronidase reaction product export cerivastatin-M1, periplasmatic, no gene assigned.
- cerivastatin-M1 [extracellular space] <-> cerivastatin-M1 [periplasm]. cerivastatin-M1 diffusion extracellular to periplasm, no gene assigned.
- cerivastatin-M23 [cytosol] -> cerivastatin-M23 [periplasm]. beta-glucuronidase reaction product export cerivastatin-M23, periplasmatic, no gene assigned.
- cerivastatin-M23 [extracellular space] <-> cerivastatin-M23 [periplasm]. cerivastatin-M23 diffusion extracellular to periplasm, no gene assigned.
- cytosine [extracellular space] <-> cytosine [periplasm]. cytosine diffusion extracellular to periplasm, no gene assigned.
- cytosine [periplasm] + proton [periplasm] -> cytosine [cytosol] + proton [cytosol]. cytosine transport in via proton symport, periplasmatic, no gene assigned.
- crotonobetaine [extracellular space] <-> crotonobetaine [periplasm]. crotonobetaine diffusion extracellular to periplasm, no gene assigned.
- crotonobetaine [cytosol] -> crotonobetaine [periplasm]. Crotonobetaine transport, periplasmatic, no gene assigned.
- Cu2+ [extracellular space] <-> Cu2+ [periplasm]. Cu2+ diffusion extracellular to periplasm, no gene assigned.
- ATP [cytosol] + Cu2+ [periplasm] + Water [cytosol] -> ADP [cytosol] + Cu2+ [cytosol] + proton [cytosol] + hydrogenphosphate [cytosol]. Copper transport via ABC system, periplasmatic, no gene assigned.
- ATP [cytosol] + Cu2+ [cytosol] + Water [cytosol] -> ADP [cytosol] + Cu2+ [periplasm] + proton [cytosol] + hydrogenphosphate [cytosol]. Copper export via ATPase, periplasmatic, no gene assigned.
- cerivastatin-M1-glucuronide [extracellular space] <-> cerivastatin-M1-glucuronide [periplasm]. cerivastatin-M1-glucuronide diffusion extracellular to periplasm, no gene assigned.
- cerivastatin-M1-glucuronide [periplasm] + proton [periplasm] -> cerivastatin-M1-glucuronide [cytosol] + proton [cytosol]. Glucuronate transport in via proton symport cerivastatin-M1-glucuronide, periplasmatic, no gene assigned.
- cerivastatin-M23-glucuronide [extracellular space] <-> cerivastatin-M23-glucuronide [periplasm]. cerivastatin-M23-glucuronide diffusion extracellular to periplasm, no gene assigned.
- cerivastatin-M23-glucuronide [periplasm] + proton [periplasm] -> cerivastatin-M23-glucuronide [cytosol] + proton [cytosol]. Glucuronate transport in via proton symport cerivastatin-M23-glucuronide, periplasmatic, no gene assigned.